KBase model GCF_000953695.1: genome-scale metabolic model of Aliivibrio wodanis

The model has 1231 reactions, 1096 metabolites and 801 genes. Metabolites by compartment: cytosol 991, extracellular space 105.
The model file names no subsystems; reactions are grouped by the subsystem or pathway that their identifiers have in BiGG, VMH, KEGG or MetaCyc, so a group may be only a fragment of its pathway.

Subsystems (reactions, genes):
- Reactions with no subsystem: 217, 183
- Exchange and demand reactions: 108, 0
- Glycerophospholipid metabolism: 105, 21
- Transport: 60, 59
- Purine metabolism: 59, 46
- Pyrimidine metabolism: 59, 44
- Transport, Inner Membrane: 35, 58
- Arginine and proline metabolism: 26, 23
- Glycine, serine and threonine metabolism: 25, 31
- Porphyrin and chlorophyll metabolism: 23, 15
- Glycolysis / Gluconeogenesis: 21, 24
- Fatty acid biosynthesis: 21, 13
- Phenylalanine, tyrosine and tryptophan biosynthesis: 18, 17
- Lipopolysaccharide biosynthesis: 18, 13
- Fatty acid elongation: 17, 5
- Ubiquinone and other terpenoid-quinone biosynthesis: 17, 18
- Pentose phosphate pathway: 16, 15
- Folate biosynthesis: 15, 10
- Histidine metabolism: 15, 13
- Alanine, aspartate and glutamate metabolism: 15, 19
- Terpenoid backbone biosynthesis: 13, 10
- Amino sugar and nucleotide sugar metabolism: 13, 14
- Pyruvate metabolism: 13, 19
- Cysteine and methionine metabolism: 12, 11
- Vitamin B6 metabolism: 12, 10
- Oxidative Phosphorylation: 11, 24
- Citrate cycle (TCA cycle): 11, 9
- Pantothenate and CoA biosynthesis: 11, 9
- Nicotinate and nicotinamide metabolism: 11, 15
- Lipopolysaccharide Biosynthesis / Recycling: 10, 0
- Riboflavin metabolism: 9, 6
- Valine, leucine and isoleucine biosynthesis: 9, 7
- Lysine biosynthesis: 9, 6
- Glyoxylate and dicarboxylate metabolism: 9, 10
- Galactose metabolism: 9, 8
- Inorganic Ion Transport and Metabolism: 8, 16
- One carbon pool by folate: 8, 5
- Propanoate metabolism: 8, 8
- Peptidoglycan biosynthesis: 7, 4
- Cofactor and Prosthetic Group Biosynthesis: 6, 6
- Thiamine metabolism: 6, 5
- Starch and sucrose metabolism: 6, 4
- Nitrogen metabolism: 6, 6
- Valine, leucine and isoleucine degradation: 6, 5
- Streptomycin biosynthesis: 5, 5
- Glutathione metabolism: 4, 8
- Fatty Acid Degradation: 4, 5
- Phenylalanine metabolism: 4, 5
- Sulfur metabolism: 4, 4
- beta-Alanine metabolism: 4, 5
- Alternate Carbon Metabolism: 4, 4
- Methane metabolism: 3, 4
- Transport, extracellular: 3, 2
- Fructose and mannose metabolism: 3, 3
- Lysine degradation: 3, 2
- D-Glutamine and D-glutamate metabolism: 3, 3
- Biotin metabolism: 3, 3
- Glycerolipid metabolism: 3, 4
- Cysteine Metabolism: 2, 5
- glycerol-3-phosphate to cytochrome bo oxidase electron transfer: 2, 3
- Lipid A-core biosynthesis (E. coli K-12): 2, 3
- Taurine and hypotaurine metabolism: 2, 3
- Transport, Vacuolar: 2, 2
- Inositol phosphate metabolism: 2, 1
- Transport, Outer Membrane Porin: 2, 3
- Carbon fixation in photosynthetic organisms: 2, 2
- superpathway of chorismate metabolism: 2, 1
- Citric Acid Cycle: 2, 8
- adenosylcobalamin biosynthesis II (aerobic): 2, 1
- D-Alanine metabolism: 2, 1
- aerobic respiration I (cytochrome c): 2, 9
- long-chain fatty acid activation: 2, 4
- Valine, leucine, and isoleucine metabolism: 2, 3
- Biosynthesis of siderophore group nonribosomal peptides: 1, 1
- S-adenosyl-L-methionine cycle I: 1, 1
- superpathway of (Kdo)2-lipid A biosynthesis: 1, 1
- (aminomethyl)phosphonate degradation: 1, 1
- spermine and spermidine degradation I: 1, 1
- Purine and Pyrimidine Biosynthesis: 1, 2
- glycerol degradation I: 1, 1
- Teichoic acid biosynthesis: 1, 1
- superpathway of phospholipid biosynthesis I (bacteria): 1, 3
- Peptidoglycan Metabolism: 1, 1
- Pentose and glucuronate interconversions: 1, 1
- Tyrosine metabolism: 1, 1
- superoxide radicals degradation: 1, 2
- choline-O-sulfate degradation: 1, 1
- rubber biosynthesis: 1, 1
- Tryptophan metabolism: 1, 1
- heterolactic fermentation: 1, 1
- ATP biosynthesis: 1, 5
- Carbohydrates and related molecules: 1, 1
- Butanoate metabolism: 1, 4
- superpathway of methylglyoxal degradation: 1, 1
- ophiobolin F biosynthesis: 1, 1
- enterobacterial common antigen biosynthesis: 1, 1
- Quinone Biosynthesis: 1, 1
- Methionine and cysteine metabolism: 1, 1
- Carbon fixation pathways in prokaryotes: 1, 8
- superpathway of cytosolic glycolysis (plants), pyruvate dehydrogenase and TCA cycle: 1, 2
- Channel-type facilitator: 1, 3
- Nucleotide Metabolism: 1, 1
- superpathway of histidine, purine, and pyrimidine biosynthesis: 1, 2
- sedoheptulose bisphosphate bypass: 1, 1
- superpathway of purine nucleotides de novo biosynthesis II: 1, 1
- pentose phosphate pathway (oxidative branch) I: 1, 1
- Fatty acid activation: 1, 4
- L-lysine biosynthesis I: 1, 0
- L-leucine degradation I: 1, 0
- Fatty acid synthesis: 1, 0
- Lipids: 1, 0

Biomass reaction GramNegativeBiomass auto biomass: 35.5403 H2O + 40.1102 ATP + 0.00309647 NAD + 0.00309647 NADP + 0.00309647 CoA + 0.00309647 FAD + 0.00309647 Pyridoxal phosphate + 0.00309647 S-Adenosyl-L-methionine + 0.219088 L-Glutamate + 0.00309647 Heme + 0.00309647 Mn2+ + 0.50987 Glycine + 0.00309647 Zn2+ + 0.427934 L-Alanine + 0.135407 GTP + 0.285438 L-Lysine + 0.200831 L-Aspartate + 0.00309647 GSH + 0.00309647 Sulfate + 0.246697 L-Arginine + 0.0841036 CTP + 0.219088 L-Glutamine + 0.179456 L-Serine + 0.00309647 TPP + 0.00309647 Cu2+ + 0.127801 L-Methionine + 0.0908319 UTP + 0.00309647 Ca2+ + 0.0472019 L-Tryptophan + 0.154519 L-Phenylalanine + 0.120677 L-Tyrosine + 0.0761465 L-Cysteine + 0.00309647 Tetrahydrofolate + 0.00309647 Cl- + 0.375389 L-Leucine + 0.0197078 dATP + 0.00309647 Putrescine + 0.0792636 L-Histidine + 0.184355 L-Proline + 0.200831 L-Asparagine + 0.00309647 Co2+ + 0.352233 L-Valine + 0.211073 L-Threonine + 0.00309647 Calomide + 0.00309647 10-Formyltetrahydrofolate + 0.00309647 K+ + 0.00309647 Riboflavin + 0.0123374 dGTP + 0.00309647 Mg + 0.00309647 Spermidine + 0.241799 L-Isoleucine + 0.00309647 5-Methyltetrahydrofolate + 0.0123374 dCTP + 0.0197078 TTP + 0.00309647 Siroheme + 0.0250106 Bactoprenyl diphosphate + 0.00309647 Fe2+ + 0.00309647 fe3 + 0.00309647 ACP + 0.00309647 2-Demethylmenaquinone 8 + 0.0250106 core oligosaccharide lipid A + 0.00309647 Menaquinone 8 + 0.010648 phosphatidylethanolamine dioctadecanoyl + 0.010648 Phosphatidylglycerol dioctadecanoyl + 0.00309647 Ubiquinone-8 + 0.0250106 Peptidoglycan polymer (n subunits) + 0.010648 Diisoheptadecanoylphosphatidylethanolamine + 0.010648 Dianteisoheptadecanoylphosphatidylethanolamine + 0.010648 Diisoheptadecanoylphosphatidylglycerol + 0.010648 Dianteisoheptadecanoylphosphatidylglycerol + 0.010648 Stearoylcardiolipin (B. subtilis) + 0.010648 Isoheptadecanoylcardiolipin (B. subtilis) + 0.010648 Anteisoheptadecanoylcardiolipin (B. subtilis) + Protein biosynthesis + DNA replication + RNA transcription => 40 ADP + 39.9969 Phosphate + 0.484608 PPi + 40 H+ + 0.00309647 Dimethylbenzimidazole + 0.00309647 Cobinamide + Biomass + 0.00309647 apo-ACP + 0.0250106 Peptidoglycan polymer (n-1 subunits)